# Cardiolipin Biosynthesis CL(i-12:0/i-21:0/i-22:0/a-15:0) (SMP0054260, PW055168)

Organism: Homo sapiens
Category: Disease

## Summary
Cardiolipin (CL) is an important component of the inner mitochondrial membrane where it constitutes about 20% of the total lipid composition. It is essential for the optimal function of numerous enzymes that are involved in mitochondrial energy metabolism. (Wikipedia) Cardiolipin biosynthesis occurs mainly in the mitochondria, but there also exists an alternative synthesis route for CDP-diacylglycerol that takes place in the endoplasmic reticulum. This second route may supplement this pathway. All membrane-localized enzymes are coloured dark green in the image. First, dihydroxyacetone phosphate (or glycerone phosphate) from glycolysis is used by the cytosolic enzyme glycerol-3-phosphate dehydrogenase [NAD(+)] to synthesize sn-glycerol 3-phosphate. Second, the mitochondrial outer membrane enzyme glycerol-3-phosphate acyltransferase esterifies an acyl-group to the sn-1 position of sn-glycerol 3-phosphate to form 1-acyl-sn-glycerol 3-phosphate (lysophosphatidic acid or LPA). Third, the enzyme 1-acyl-sn-glycerol-3-phosphate acyltransferase converts LPA into phosphatidic acid (PA or 1,2-diacyl-sn-glycerol 3-phosphate) by esterifying an acyl-group to the sn-2 position of the glycerol backbone. PA is then transferred to the inner mitochondrial membrane to continue cardiolipin synthesis. Fourth, magnesium-dependent phosphatidate cytidylyltransferase catalyzes the conversion of PA into CDP-diacylglycerol. Fifth, CDP-diacylglycerol--glycerol-3-phosphate 3-phosphatidyltransferase synthesizes phosphatidylglycerophosphate (PGP). Sixth, phosphatidylglycerophosphatase and protein-tyrosine phosphatase dephosphorylates PGP to form phosphatidylglycerol (PG). Last, cardiolipin synthase catalyzes the synthesis of cardiolipin by transferring a phosphatidyl group from a second CDP-diacylglycerol to PG. It requires a divalent metal cation cofactor. Newly synthesized cardiolipins undergo remodeling, a process carried out by the enzyme tafazzin. A mutated tafazzin gene disrupts this post-synthetic remodeling and causes Barth syndrome (BTHS), an X-linked human disease (PMID: 16973164). BTHS patients seem to lack acyl specificity and consequently, many potential cardiolipin species can exist (PMID: 16226238).

## Reactions and transport
1. NADH + Dihydroxyacetone phosphate + Hydrogen Ion => NAD + Glycerol 3-phosphate; catalyst: Glycerol-3-phosphate dehydrogenase [NAD(+)], cytoplasmic (GPD1)
2. Isododecanoyl-CoA + Glycerol 3-phosphate => Coenzyme A + LPA(i-12:0/0:0); catalyst: Glycerol-3-phosphate acyltransferase 1, mitochondrial (GPAM)
3. LPA(i-12:0/0:0) + Isoheneicosanoyl-CoA => Coenzyme A + PA(i-12:0/i-21:0); catalyst: 1-acyl-sn-glycerol-3-phosphate acyltransferase epsilon (AGPAT5)
4. Cytidine triphosphate + PA(i-12:0/i-21:0) => CDP-DG(i-12:0/i-21:0) + Pyrophosphate; catalyst: Phosphatidate cytidylyltransferase 2 (CDS2); EC 2.7.7.41
5. CDP-DG(i-12:0/i-21:0) + Glycerol 3-phosphate => Cytidine monophosphate + PGP(i-12:0/i-21:0); catalyst: CDP-diacylglycerol--glycerol-3-phosphate 3-phosphatidyltransferase, mitochondrial (PGS1); EC 2.7.8.5
6. Water + PGP(i-12:0/i-21:0) => Phosphate + PG(i-12:0/i-21:0); catalyst: Phosphatidylglycerophosphatase and protein-tyrosine phosphatase 1 (PTPMT1)
7. CDP-DG(i-22:0/a-15:0) + PG(i-12:0/i-21:0) => Cytidine monophosphate + CL(i-12:0/i-21:0/i-22:0/a-15:0); catalyst: Cardiolipin synthase (CRLS1)

## Linked pathways
Glycolysis via Dihydroxyacetone phosphate

## Proteins
Phosphatidate cytidylyltransferase 2 (CDS2, O95674); Cardiolipin synthase (CRLS1, Q9UJA2); CDP-diacylglycerol--glycerol-3-phosphate 3-phosphatidyltransferase, mitochondrial (PGS1, Q32NB8); Glycerol-3-phosphate acyltransferase 1, mitochondrial (GPAM, Q9HCL2); Glycerol-3-phosphate dehydrogenase [NAD(+)], cytoplasmic (GPD1, P21695); Phosphatidylglycerophosphatase and protein-tyrosine phosphatase 1 (PTPMT1, Q8WUK0); 1-acyl-sn-glycerol-3-phosphate acyltransferase epsilon (AGPAT5, Q9NUQ2)

## Metabolites
CDP-DG(i-12:0/i-21:0); CDP-DG(i-22:0/a-15:0); CL(i-12:0/i-21:0/i-22:0/a-15:0); Coenzyme A; Cytidine monophosphate; Cytidine triphosphate; Dihydroxyacetone phosphate; Glycerol 3-phosphate; Hydrogen Ion; Isododecanoyl-CoA; Isoheneicosanoyl-CoA; LPA(i-12:0/0:0); NAD; NADH; PA(i-12:0/i-21:0); PG(i-12:0/i-21:0); PGP(i-12:0/i-21:0); Phosphate; Pyrophosphate; Water

## References
PMID 16678169, PMID 21173190, PMID 22409430, PMID 18238778, PMID 16460752, PMID 24549054, PMID 7772607, PMID 14702039, PMID 17974005